One subsystem of met_ana (SBRG/MetPath), a genome-scale metabolic model of Escherichia coli str. K-12 substr. MG1655: 1 reaction.

Boundary reactions, extracellular space, both ways: D-Glucose.

Subsystem: Extracellular exchange